# Fatty acid biosynthesis - Streptomyces sp. ICC1
KEGG pathway stii00061
Organism: Streptomyces sp. ICC1 (Prokaryotes > Bacteria > Actinomycetota > Streptomyces)
Projected from a reference pathway through KEGG orthologs, so not all of it need apply to this organism.
Only part of this genome's gene assignments is listed here.
Class: Metabolism > Lipid metabolism

## Reactions
- Acetyl-[acyl-carrier protein] + Malonyl-[acyl-carrier protein] => Acetoacetyl-[acp]. Acetyl-[acyl-carrier protein] + Malonyl-[acyl-carrier protein] <=> Acetoacetyl-[acp] + CO2 + Acyl-carrier protein (R04355, EC 2.3.1.179). Catalysed by 3-oxoacyl-[acyl-carrier-protein] synthase II: DRB96_26655.
- Acetoacetyl-[acp] <=> (3R)-3-Hydroxybutanoyl-[acyl-carrier protein]. (3R)-3-Hydroxybutanoyl-[acyl-carrier protein] + NADP+ <=> Acetoacetyl-[acp] + NADPH + H+ (R04533, EC 1.1.1.100). Catalysed by 3-oxoacyl-[acyl-carrier protein] reductase: DRB96_06760.
- Butyryl-[acp] + Malonyl-[acyl-carrier protein] => 3-Oxohexanoyl-[acp]. Butyryl-[acp] + Malonyl-[acyl-carrier protein] <=> 3-Oxohexanoyl-[acp] + CO2 + Acyl-carrier protein (R04952, EC 2.3.1.179). Catalysed by 3-oxoacyl-[acyl-carrier-protein] synthase II: DRB96_26655.
- 3-Oxohexanoyl-[acp] <=> (3R)-3-Hydroxyhexanoyl-[acyl-carrier protein]. (3R)-3-Hydroxyhexanoyl-[acyl-carrier protein] + NADP+ <=> 3-Oxohexanoyl-[acp] + NADPH + H+ (R04953, EC 1.1.1.100). Catalysed by 3-oxoacyl-[acyl-carrier protein] reductase: DRB96_06760.
- Hexanoyl-[acp] + Malonyl-[acyl-carrier protein] => 3-Oxooctanoyl-[acp]. Hexanoyl-[acp] + Malonyl-[acyl-carrier protein] <=> 3-Oxooctanoyl-[acp] + CO2 + Acyl-carrier protein (R04957, EC 2.3.1.179). Catalysed by 3-oxoacyl-[acyl-carrier-protein] synthase II: DRB96_26655.
- 3-Oxooctanoyl-[acp] <=> (3R)-3-Hydroxyoctanoyl-[acyl-carrier protein]. (3R)-3-Hydroxyoctanoyl-[acyl-carrier protein] + NADP+ <=> 3-Oxooctanoyl-[acp] + NADPH + H+ (R04536, EC 1.1.1.100). Catalysed by 3-oxoacyl-[acyl-carrier protein] reductase: DRB96_06760.
- Octanoyl-[acp] + Malonyl-[acyl-carrier protein] => 3-Oxodecanoyl-[acp]. Octanoyl-[acp] + Malonyl-[acyl-carrier protein] <=> 3-Oxodecanoyl-[acp] + CO2 + Acyl-carrier protein (R04960, EC 2.3.1.179). Catalysed by 3-oxoacyl-[acyl-carrier-protein] synthase II: DRB96_26655.
- 3-Oxodecanoyl-[acp] <=> (3R)-3-Hydroxydecanoyl-[acyl-carrier protein]. (3R)-3-Hydroxydecanoyl-[acyl-carrier protein] + NADP+ <=> 3-Oxodecanoyl-[acp] + NADPH (R04534, EC 1.1.1.100). Catalysed by 3-oxoacyl-[acyl-carrier protein] reductase: DRB96_06760.
- Decanoyl-[acp] + Malonyl-[acyl-carrier protein] => 3-Oxododecanoyl-[acp]. Decanoyl-[acp] + Malonyl-[acyl-carrier protein] <=> 3-Oxododecanoyl-[acp] + CO2 + Acyl-carrier protein (R04963, EC 2.3.1.179). Catalysed by 3-oxoacyl-[acyl-carrier-protein] synthase II: DRB96_26655.
- 3-Oxododecanoyl-[acp] <=> (3R)-3-Hydroxydodecanoyl-[acyl-carrier protein]. (3R)-3-Hydroxydodecanoyl-[acyl-carrier protein] + NADP+ <=> 3-Oxododecanoyl-[acp] + NADPH + H+ (R04964, EC 1.1.1.100). Catalysed by 3-oxoacyl-[acyl-carrier protein] reductase: DRB96_06760.
- Dodecanoyl-[acyl-carrier protein] + Malonyl-[acyl-carrier protein] => 3-Oxotetradecanoyl-[acp]. Dodecanoyl-[acyl-carrier protein] + Malonyl-[acyl-carrier protein] <=> 3-Oxotetradecanoyl-[acp] + CO2 + Acyl-carrier protein (R04726, EC 2.3.1.179). Catalysed by 3-oxoacyl-[acyl-carrier-protein] synthase II: DRB96_26655.
- 3-Oxotetradecanoyl-[acp] <=> (3R)-3-Hydroxytetradecanoyl-[acyl-carrier protein]. (3R)-3-Hydroxytetradecanoyl-[acyl-carrier protein] + NADP+ <=> 3-Oxotetradecanoyl-[acp] + NADPH + H+ (R04566, EC 1.1.1.100). Catalysed by 3-oxoacyl-[acyl-carrier protein] reductase: DRB96_06760.
- Tetradecanoyl-[acp] + Malonyl-[acyl-carrier protein] => 3-Oxohexadecanoyl-[acp]. Tetradecanoyl-[acp] + Malonyl-[acyl-carrier protein] <=> 3-Oxohexadecanoyl-[acp] + CO2 + Acyl-carrier protein (R04968, EC 2.3.1.179). Catalysed by 3-oxoacyl-[acyl-carrier-protein] synthase II: DRB96_26655.
- 3-Oxohexadecanoyl-[acp] <=> (3R)-3-Hydroxypalmitoyl-[acyl-carrier protein]. (3R)-3-Hydroxypalmitoyl-[acyl-carrier protein] + NADP+ <=> 3-Oxohexadecanoyl-[acp] + NADPH + H+ (R04543, EC 1.1.1.100). Catalysed by 3-oxoacyl-[acyl-carrier protein] reductase: DRB96_06760.
- Hexadecanoic acid => Palmitoyl-CoA. ATP + Hexadecanoic acid + CoA <=> AMP + Palmitoyl-CoA + Diphosphate (R01280, EC 6.2.1.3). Catalysed by long-chain-fatty-acid---CoA ligase: DRB96_09015, DRB96_37700.
- Acyl-[acyl-carrier protein] + Malonyl-[acyl-carrier protein] => 3-Oxoacyl-[acyl-carrier protein]. Acyl-[acyl-carrier protein] + Malonyl-[acyl-carrier protein] <=> 3-Oxoacyl-[acyl-carrier protein] + CO2 + Acyl-carrier protein (R02768, EC 2.3.1.179). Catalysed by 3-oxoacyl-[acyl-carrier-protein] synthase II: DRB96_26655.
- 3-Oxoacyl-[acyl-carrier protein] <=> (3R)-3-Hydroxyacyl-[acyl-carrier protein]. (3R)-3-Hydroxyacyl-[acyl-carrier protein] + NADP+ <=> 3-Oxoacyl-[acyl-carrier protein] + NADPH + H+ (R02767, EC 1.1.1.100). Catalysed by 3-oxoacyl-[acyl-carrier protein] reductase: DRB96_06760.
- Hexadecanoyl-[acp] + Malonyl-[acyl-carrier protein] => 3-Oxostearoyl-[acp]. Hexadecanoyl-[acp] + Malonyl-[acyl-carrier protein] <=> 3-Oxostearoyl-[acp] + Acyl-carrier protein + CO2 (R07762, EC 2.3.1.179). Catalysed by 3-oxoacyl-[acyl-carrier-protein] synthase II: DRB96_26655.
- 3-Oxostearoyl-[acp] <=> (3R)-3-Hydroxyoctadecanoyl-[acyl-carrier protein]. 3-Oxostearoyl-[acp] + NADPH + H+ <=> (3R)-3-Hydroxyoctadecanoyl-[acyl-carrier protein] + NADP+ (R07763, EC 1.1.1.100). Catalysed by 3-oxoacyl-[acyl-carrier protein] reductase: DRB96_06760.
- Long-chain fatty acid => Long-chain acyl-CoA. ATP + Long-chain fatty acid + CoA <=> AMP + Diphosphate + Long-chain acyl-CoA (R00390, EC 6.2.1.3). Catalysed by long-chain-fatty-acid---CoA ligase: DRB96_09015, DRB96_37700.

## Modules complete in this genome
- beta-Oxidation, acyl-CoA synthesis (M00086)
